A KEGG organism pathway
Organism: Enterobacter sp. R4-368 (Prokaryotes > Bacteria > Enterobacteria > Enterobacter)
Derived from the reference map by orthology, which does not show that the pathway is active here.

Reaction sequence 1:
(1) GTP => 2,5-Diamino-6-(5-phospho-D-ribosylamino)pyrimidin-4(3H)-one. GTP + 4 H2O <=> Formate + 2,5-Diamino-6-(5-phospho-D-ribosylamino)pyrimidin-4(3H)-one + 2 Orthophosphate (R00425, EC 3.5.4.25). Catalysed by GTP cyclohydrolase II: ribA (H650_01925).
(2) 2,5-Diamino-6-(5-phospho-D-ribosylamino)pyrimidin-4(3H)-one => 5-Amino-6-(5'-phosphoribosylamino)uracil. 2,5-Diamino-6-(5-phospho-D-ribosylamino)pyrimidin-4(3H)-one + H2O <=> 5-Amino-6-(5'-phosphoribosylamino)uracil + Ammonia (R03459, EC 3.5.4.26). Catalysed by diaminohydroxyphosphoribosylaminopyrimidine deaminase / 5-amino-6-(5-phosphoribosylamino)uracil reductase: ribD (H650_20560).
(3) 5-Amino-6-(5'-phosphoribosylamino)uracil => 5-Amino-6-(5'-phospho-D-ribitylamino)uracil. 5-Amino-6-(5'-phospho-D-ribitylamino)uracil + NADP+ <=> 5-Amino-6-(5'-phosphoribosylamino)uracil + NADPH + H+ (R03458, EC 1.1.1.193). Catalysed by diaminohydroxyphosphoribosylaminopyrimidine deaminase / 5-amino-6-(5-phosphoribosylamino)uracil reductase: ribD.
(4) 5-Amino-6-(5'-phospho-D-ribitylamino)uracil => 5-Amino-6-(1-D-ribitylamino)uracil. 5-Amino-6-(5'-phospho-D-ribitylamino)uracil + H2O <=> 5-Amino-6-(1-D-ribitylamino)uracil + Orthophosphate (R07280, EC 3.1.3.104). Catalysed by FMN hydrolase / 5-amino-6-(5-phospho-D-ribitylamino)uracil phosphatase: H650_16200.
(5) New starting compound: D-Ribulose 5-phosphate => L-3,4-Dihydroxybutan-2-one 4-phosphate. D-Ribulose 5-phosphate <=> L-3,4-Dihydroxybutan-2-one 4-phosphate + Formate (R07281, EC 4.1.99.12). Catalysed by 3,4-dihydroxy 2-butanone 4-phosphate synthase: ribB (H650_11685).
(6) 5-Amino-6-(1-D-ribitylamino)uracil + L-3,4-Dihydroxybutan-2-one 4-phosphate => 6,7-Dimethyl-8-(D-ribityl)lumazine. 5-Amino-6-(1-D-ribitylamino)uracil + L-3,4-Dihydroxybutan-2-one 4-phosphate <=> 6,7-Dimethyl-8-(D-ribityl)lumazine + 2 H2O + Orthophosphate (R04457, EC 2.5.1.78). Catalysed by 6,7-dimethyl-8-ribityllumazine synthase: ribH (H650_20565).
(7) 6,7-Dimethyl-8-(D-ribityl)lumazine => Riboflavin. 2 6,7-Dimethyl-8-(D-ribityl)lumazine <=> Riboflavin + 5-Amino-6-(1-D-ribitylamino)uracil (R00066, EC 2.5.1.9). Catalysed by riboflavin synthase: H650_04095.
(8) Riboflavin => FMN. ATP + Riboflavin <=> ADP + FMN (R00549, EC 2.7.1.26). Catalysed by riboflavin kinase / FMN adenylyltransferase: H650_19015.
(9) FMN => FAD. ATP + FMN <=> Diphosphate + FAD (R00161, EC 2.7.7.2). Catalysed by riboflavin kinase / FMN adenylyltransferase: H650_19015.

Further reactions:
FMN => Riboflavin. FMN + H2O <=> Riboflavin + Orthophosphate (R00548, EC 3.1.3.102, 3.1.3.2). Catalysed by 4-phytase / acid phosphatase: H650_02130; acid phosphatase (class B): aphA (H650_16925); acid phosphatase (class A): H650_04460; FMN hydrolase / 5-amino-6-(5-phospho-D-ribitylamino)uracil phosphatase: H650_16200.
Riboflavin => Reduced riboflavin. Reduced riboflavin + NADP+ <=> Riboflavin + NADPH + H+ (R05707, EC 1.5.1.41). Catalysed by NAD(P)H-flavin reductase: fre (H650_16355).
FMN => Reduced FMN. Reduced FMN + NAD+ <=> FMN + NADH + H+ (R05705, EC 1.5.1.41). Catalysed by NAD(P)H-flavin reductase: fre.
Dimethylallyl phosphate + Reduced FMN => Prenylated FMNH2. Dimethylallyl phosphate + Reduced FMN <=> Prenylated FMNH2 + Orthophosphate (R11225, EC 2.5.1.129). Catalysed by flavin prenyltransferase: H650_07455, H650_10755.
FMN => Reduced FMN. Reduced FMN + NADP+ <=> FMN + NADPH + H+ (R05706, EC 1.5.1.38). Catalysed by FMN reductase: H650_23510.
Riboflavin => Reduced riboflavin. Reduced riboflavin + NAD+ <=> Riboflavin + NADH + H+ (R09750, EC 1.5.1.41). Catalysed by NAD(P)H-flavin reductase: fre.
Dimethylallyl diphosphate => Dimethylallyl phosphate. Dimethylallyl diphosphate + H2O <=> Dimethylallyl phosphate + Orthophosphate (R12896, EC 3.6.1.-). Catalysed by ADP-ribose diphosphatase: nudF (H650_11630); phosphatase NudJ: H650_24780.
Prenol => Dimethylallyl phosphate. Prenol + ATP <=> Dimethylallyl phosphate + ADP (R12897, EC 2.7.1.-). Catalysed by hydroxyethylthiazole kinase: H650_06265.

The pathway described above: Riboflavin metabolism - Enterobacter sp. R4-368
KEGG pathway enr00740
Class: Metabolism > Metabolism of cofactors and vitamins

Modules complete in this genome:
Riboflavin biosynthesis, plants and bacteria, GTP => riboflavin/FMN/FAD (M00125)
